Pyrimidine catabolism in Kocuria palustris PEL
Subsystem of AGORA2 Kocuria palustris PEL, a genome-scale metabolic model of Kocuria palustris PEL, version 2.01. It holds 10 reactions and 7 genes.
Reactions are grouped by the subsystem they have in other AGORA2 strains.

- dCTP + 2 Water → dUMP + Ammonium + Diphosphate in the cytoplasm. dCTP aminohydrolase (dUMP-forming), encoded by g.25806.CDS.2412. MetaNetX MNXR93919.
- dUMP + Water → Deoxyuridine + hydrogenphosphate in the cytoplasm. 5-Nucleotidase (dUMP) (EC 3.1.3.5, 3.1.3.89), encoded by g.25806.CDS.675 or g.25806.CDS.220. Rhea 29358; KEGG R02102; MetaNetX MNXR102028.
- dUTP + Water → dUMP + proton + Diphosphate in the cytoplasm. DUTP Diphosphatase (EC 3.6.1.-, 3.6.1.23, 3.6.1.9), encoded by g.25806.CDS.1775 or g.25806.CDS.2158. Rhea 10251; KEGG R02100; MetaNetX MNXR97822.
- Water + UMP → hydrogenphosphate + Uridine in the cytoplasm. 5-Nucleotidase (UMP) (EC 3.1.3.5), encoded by g.25806.CDS.675 or g.25806.CDS.220. Rhea 29362; KEGG R00963; MetaNetX MNXR102032.
- dCMP + Water → Deoxycytidine + hydrogenphosphate in the cytoplasm. 5-Nucleotidase (dCMP) (EC 3.1.3.5, 3.1.3.89), encoded by g.25806.CDS.675 or g.25806.CDS.220. Rhea 29366; KEGG R01664; MetaNetX MNXR102033.
- Deoxycytidine + Water + proton → Deoxyuridine + Ammonium in the cytoplasm. Deoxycytidine Deaminase (EC 3.5.4.5), encoded by g.25806.CDS.2412 or g.25806.CDS.2440. Rhea 13436; KEGG R02485; MetaNetX MNXR97207.
- CMP + Water → Cytidine + hydrogenphosphate in the cytoplasm. 5-Nucleotidase (CMP) (EC 3.1.3.5, 3.1.3.91), encoded by g.25806.CDS.675 or g.25806.CDS.220. Rhea 29370; KEGG R00511; MetaNetX MNXR102034.
- Cytidine + Water + proton → Ammonium + Uridine in the cytoplasm. Cytidine Deaminase (EC 3.5.4.5), encoded by g.25806.CDS.2412 or g.25806.CDS.2440. Rhea 16072; KEGG R01878; MetaNetX MNXR97039.
- dTMP + Water → hydrogenphosphate + Thymidine in the cytoplasm. 5-Nucleotidase (dTMP) (EC 3.1.3.35, 3.1.3.5, 3.1.3.89), encoded by g.25806.CDS.675 or g.25806.CDS.220. Rhea 11083; KEGG R01569; MetaNetX MNXR102035.
- hydrogenphosphate + Thymidine ⇌ 2-Deoxy-D-ribose 1-phosphate + Thymine in the cytoplasm. Thymidine Phosphorylase (EC 2.4.2.2, 2.4.2.4), encoded by g.25806.CDS.2344. KEGG R01570; MetaNetX MNXR104887.

Genes: g.25806.CDS.2412, g.25806.CDS.2440, g.25806.CDS.1775, g.25806.CDS.2158, g.25806.CDS.675, g.25806.CDS.220, g.25806.CDS.2344